Clostridium_sp_M62 (aitorres2/Analysis-of-Metabolic-Interactions-in-a-Synthetic-Consortium-Including-Butyrogenic-Gut-Microbes): toxoflavin biosynthesis
Organism: an organism or community that the file does not name
5 reactions and 3 genes.

1. GTP 7,8-8,9-dihydrolase (diphosphate-forming), EC 3.5.4.25
   3 H2O + GTP => PPi + 3 H+ + Formate + 2,5-Diamino-6-(5'-phosphoribosylamino)-4-pyrimidineone  (cytosol)
   Genes: contig_15_49725_50918
   KEGG R00425; MetaNetX MNXR100455

2. 2,5-Diamino-6-hydroxy-4-(5-phosphoribosylamino)-pyrimidine 2-aminohydrolase, EC 3.5.4.26
   H2O + H+ + 2,5-Diamino-6-(5'-phosphoribosylamino)-4-pyrimidineone => NH3 + 5-Amino-6--5-phosphoribosylaminouracil  (cytosol)
   Genes: contig_15_47985_49049
   KEGG R03459; MetaNetX MNXR97435

3. 5-amino-6-(5-phosphoribitylamino)uracil:NADP+ 1'-oxidoreductase, EC 1.1.1.193
   NADP + 5-Amino-6--5-phosphoribitylaminouracil <=> H+ + NADPH + 5-Amino-6--5-phosphoribosylaminouracil  (cytosol)
   Genes: contig_15_47985_49049
   KEGG R03458; MetaNetX MNXR95898

4. 2,5-diamino-6-ribitylamino-4(3H)-pyrimidinone 5'-phosphate deaminase, EC 3.5.4.26
   H2O + H+ + 2,5-diamino-6-ribitylamino-4(3H)-pyrimidinone 5'-phosphate => NH3 + 5-Amino-6--5-phosphoribitylaminouracil  (cytosol)
   Genes: contig_15_47985_49049
   KEGG R09377; MetaNetX MNXR112805

5. pyrimidine phosphatase, EC 3.1.3.104
   H2O + 5-Amino-6--5-phosphoribitylaminouracil => Phosphate + 4--1-D-Ribitylamino-5-aminouracil  (cytosol)
   Genes: contig_9_123193_122408
   KEGG R07280; MetaNetX MNXR96145

Genes: contig_15_49725_50918, contig_15_47985_49049, contig_9_123193_122408